1247414.3 (emmamglass/PATHGENN), a genome-scale metabolic model of Neisseria gonorrhoeae NG-k51.05: subsystems with one or two reactions
The model file names no subsystems; reactions are grouped by the subsystem or pathway that their identifiers have in BiGG, VMH, KEGG or MetaCyc, so a group may be only a fragment of its pathway.
Gene identifiers with a prefix, such as ngk:NGK_0882, appear to be sequence matches in KEGG and can belong to other species.

superpathway of cytosolic glycolysis (plants), pyruvate dehydrogenase and TCA cycle
- NAD + CoA + 2-Oxoglutarate <=> NADH + Succinyl-CoA + CO2 in the cytosol. 2-Oxoglutarate dehydrogenase complex (EC 1.2.1.M9, 1.2.4.2, 1.8.1.4), encoded by ngk:NGK_0882 or ngk:NGK_0885 or ngk:NGK_0874 or ngo:NGO0916 or ngk:NGK_1362.

Kdo transfer to lipid IVA III (Chlamydia)
- CMP-KDO + kdo2-lipid iva <=> Kdo3-lipid IVA + CMP + H+ in the cytosol. Cmp-3-Deoxy-D-Manno-Oct-2-Ulosonate:(Kdo)2-Lipid Iva 3-Deoxy-D-Manno-Oct-2-Ulosonate Transferase [(2->8) Glycosidic Bond-Forming] (EC 2.4.99.14), encoded by hhl:Halha_2401 or ngk:NGK_2338 or hor:Hore_18890.

Glycerolipid metabolism
- Phosphatidylglycerol + Diglucosyl-diacylglycerol <=> Glycerophosphoglycoglycerolipid + 1,2-Diacyl-sn-glycerol in the cytosol. Phosphatidylglycerol:Membrane-Derived-Oligosaccharide-D-Glucose Glycerophosphotransferase (EC 2.7.8.20), encoded by meku:HUW50_24805 or rxy:Rxyl_0854 or hsd:SD1D_2114.
- ATP + 1,2-Diacyl-sn-glycerol <=> 1,2-diacyl-sn-glycerol 3-phosphate + ADP + H+ in the cytosol. ATP:1,2-diacylglycerol 3-phosphotransferase (EC 2.7.1.107), encoded by ngk:NGK_0296 or apr:Apre_0330.

Chloroalkane and chloroalkene degradation
- cis-3-Chloro-2-propene-1-ol + NAD <=> cis-3-Chloroallyl aldehyde + NADH + H+ in the cytosol. cis-3-Chloro-2-propene-1-ol:NAD+ oxidoreductase (EC 1.1.1.1), encoded by std:SPPN_10495 or nmz:NMBNZ0533_1293 or ngk:NGK_1317.
- Ethyne + H2O + ATP + H+ + Reducedferredoxin <=> Ethylene + ADP + Phosphate + Oxidizedferredoxin in the cytosol. Reduced Ferredoxin:Acetylene Oxidoreductase (Atp-Hydrolysing) (EC 1.18.6.1), encoded by mmq:MmarC5_1528 or fpla:A4U99_06700.

Naphthalene degradation
- (2-Naphthyl)methanol + NAD <=> 2-Naphthaldehyde + NADH + H+ in the cytosol. Alcohol:Nad+ Oxidoreductase (EC 1.1.1.1), encoded by std:SPPN_10495 or nmz:NMBNZ0533_1293 or ngk:NGK_1317.
- 1-Naphthalenemethanol + NAD <=> 1-Naphthaldehyde + NADH + H+ in the cytosol. 1-Hydroxymethylnaphthalene:Nad+ Oxidoreductase (EC 1.1.1.1), encoded by std:SPPN_10495 or nmz:NMBNZ0533_1293 or ngk:NGK_1317.

Retinol metabolism
- Retinol + NAD <=> Retinal + NADH + H+ in the cytosol. Retinol Dehydrogenase (EC 1.1.1.1, 1.1.1.105), encoded by std:SPPN_10495 or nmz:NMBNZ0533_1293 or ngk:NGK_1317.

superpathway of (Kdo)2-lipid A biosynthesis
- D-Ribulose5-phosphate <=> D-Arabinose5-phosphate in the cytosol. D-Arabinose-5-Phosphate Aldose-Ketose-Isomerase (EC 5.3.1.13), encoded by ngk:NGK_1912.

pyruvate fermentation to acetate and lactate I
- NAD + CoA + Pyruvate <=> NADH + CO2 + Acetyl-CoA in the cytosol. Pyruvate Dehydrogenase (EC 1.2.1.-, 1.2.1.M10, 1.2.4.1), encoded by ngk:NGK_0885 or ngk:NGK_1360 or ngk:NGK_0874 or ngo:NGO0565 or ngk:NGK_1362.

Ether lipid metabolism
- 1-Radyl-2-acyl-sn-glycero-3-phosphocholine + H2O <=> Carboxylic acid + 1-Alkyl-sn-glycero-3-phosphocholine + H+ in the cytosol. Plasmanylcholine 2-acylhydrolase (EC 3.1.1.4), encoded by ngk:NGK_1764.
- Plasmenylethanolamine + H2O <=> 1-Alkenylglycerophosphoethanolamine + Carboxylic acid + H+ in the cytosol. Plasmenylethanolamine 2-acylhydrolase (EC 3.1.1.4), encoded by ngk:NGK_1764.

Carbon fixation in photosynthetic organisms
- D-fructose-6-phosphate + Glyceraldehyde3-phosphate <=> D-Erythrose4-phosphate + D-Xylulose5-phosphate in the cytosol. Transketolase, Putative (EC 2.2.1.1), encoded by ngo:NGO1028.
- Glycerone-phosphate + D-Erythrose4-phosphate <=> Sedoheptulose 1,7-bisphosphate in the cytosol. Sedoheptulose 1,7-Bisphosphate D-Glyceraldehyde-3-Phosphate-Lyase (EC 4.1.2.-, 4.1.2.13), encoded by ngo:NGO0034.

D-Alanine metabolism
- L-Alanine <=> D-Alanine in the cytosol. ALAR (EC 5.1.1.1), encoded by ngk:NGK_1514.
- ATP + 2 D-Alanine => ADP + Phosphate + H+ + Ala-Ala in the cytosol. ALAALAr (EC 6.3.2.4), encoded by gme:Gmet_0415 or ngo:NGO1531.

C5-Branched dibasic acid metabolism
- Itaconate + ATP + CoA <=> Itaconyl-CoA + ADP + Phosphate in the cytosol. Itaconate--CoA ligase (ADP-forming) (EC 6.2.1.5), encoded by ngk:NGK_0887 or ngk:NGK_0888.

superpathway of seleno-compound metabolism
- Selenide + O-Acetyl-L-serine <=> Selenocysteine + Acetate in the cytosol. O3-Acetyl-L-serine acetate-lyase (adding hydrogen sulfide) (EC 2.5.1.47), encoded by pfla:Pflav_073950 or salo:EF888_15515 or ngk:NGK_0494.

Limonene and pinene degradation
- (4S,7R)-4-Isopropenyl-7-methyl-2-oxo-oxepanone + H2O => (3S)-6-Hydroxy-3-isopropenyl-heptanoate + H+ in the cytosol. 4-isopropenyl-7-methyloxepan-2-one lactonohydrolase (EC 3.1.1.83), encoded by lmoi:VV02_08280.
- Perillyl alcohol + NAD <=> Perillaldehyde + NADH + H+ in the cytosol. Perillyl-alcohol:NAD+ oxidoreductase (EC 1.1.1.144), encoded by ag:AAC25032.

Caprolactam degradation
- 2-Oxepanone + H2O => 6-Hydroxyhexanoate + H+ in the cytosol. epsilon-Caprolactone lactonohydrolase (EC 3.1.1.-, 3.1.1.17), encoded by lmoi:VV02_08280.

glycerol degradation V
- Glycerone + Phosphoenolpyruvate => Pyruvate + Glycerone-phosphate in the cytosol. Phosphoenolpyruvate:glycerone phosphotransferase (EC 2.7.1.121), encoded by cqf:GBG65_15510.

Butanoate metabolism
- BDOH + NAD <=> ACTN + NADH + H+ in the cytosol. (R,R)-Butane-2,3-diol:NAD+ oxidoreductase (EC 1.1.1.4), encoded by ngo:NGO0186 or ngk:NGK_0240.
- (-)-acetoin + NAD <=> DTYL + NADH + H+ in the cytosol. (R)-Acetoin:NAD+ oxidoreductase (EC 1.1.1.303), encoded by ngo:NGO0186 or ngk:NGK_0240.

Galactose metabolism
- UDP-glucose <=> UDP-galactose in the cytosol. 4-epimerase (EC 5.1.3.2), encoded by fbt:D770_06270 or nmz:NMBNZ0533_0083 or ngo:NGO1896.

Biosynthesis of unsaturated fatty acids
- 3-Oxostearoyl-CoA + NADPH + H+ <=> 3-Hydroxystearoyl-CoA + NADP in the cytosol. rxn07573 (EC 1.1.1.-), encoded by ngk:NGK_1582 or ngo:NGO2163 or pms:KNP414_06812.

Pentose and glucuronate interconversions
- D-Altronate + NAD <=> D-Tagaturonate + NADH + H+ in the cytosol. D-Altronate:NAD+ 3-oxidoreductase (EC 1.1.1.58), encoded by sbu:SpiBuddy_3010.
- UTP + Glucose-1-phosphate <=> PPi + UDP-glucose in the cytosol. GALU (EC 2.7.7.9), encoded by ngo:NGO0220.

Aminoacyl-tRNA biosynthesis
- Glu-tRNA(Gln) + H2O + ATP + L-Glutamine <=> Gln-tRNA(Gln) + ADP + Phosphate + L-Glutamate + H+ in the cytosol. Glu-Trna(Gln):L-Glutamine Amido-Ligase(Adp-Forming) (EC 6.3.5.7), encoded by ngo:NGO0663 or ngk:NGK_1245 or ngo:NGO0660.
- Asn-tRNA(Asn) + ADP + Phosphate + L-Glutamate + 2 H+ <=> Asp-tRNA(Asn) + H2O + ATP + L-Glutamine in the cytosol. Asp-tRNA(Asn):L-glutamine amido-ligase (ADP-forming) (EC 6.3.5.6), encoded by ngo:NGO0663 or ngk:NGK_1245 or ngo:NGO0660.

Xylene degradation
- 2-Hydroxy-5-methyl-cis,cis-muconate <=> 2-Oxo-5-methyl-cis-muconate in the cytosol. 2-Hydroxy-5-Methyl-Cis,Cis-Muconate 2-Oxo-5-Methyl-Cis-Muconate Isomerase (EC 5.3.2.-), encoded by ngo:NGO1048.

Fluorobenzoate degradation
- 5-Fluoromuconolactone + H2O <=> F- + 2 H+ + Maleylacetate in the cytosol. 5-fluoromuconolactone lactonohydrolase (EC 3.1.1.45), encoded by pkd:F8A10_09165 or xba:C7S18_18470.
- 4-Fluoromuconolactone + H2O <=> 2 H+ + F- + Maleylacetate in the cytosol. 4-fluoromuconolactone lactonohydrolase (EC 3.1.1.45), encoded by pkd:F8A10_09165 or xba:C7S18_18470.

cyanate degradation
- H+ + H2CO3 <=> H2O + CO2 in the cytosol. Carbonic acid hydro-lyase (EC 4.2.1.1), encoded by ngo:NGO0574 or ngk:NGK_2541.

Glycosphingolipid biosynthesis - ganglio series
- GM2 + H2O <=> N-Acetyl-beta-D-galactosamine + GM3 in the cytosol. N-Acetyl-D-galactosaminyl-(N-acetylneuraminyl)-D-galactosyl-D- glucosylceramide N-acetylhexosaminohydrolase (EC 3.2.1.52), encoded by gdj:Gdia_1396 or fls:GLV81_17580.

unsaturated, even numbered fatty acid beta-oxidation
- 3-Hydroxybutanoyl-CoA <=> H2O + Crotonyl-CoA in the cytosol. Atech2 (EC 4.2.1.119, 4.2.1.17, 4.2.1.55), encoded by dex:HWD60_13890.

molybdenum cofactor biosynthesis
- Molybdopterin + ATP <=> 5'-O-{[({[(5aR,8R,9aR)-2-amino-4-oxo-6-sulfanyl-7-sulfido-3,5,5a,8,9a,10-hexahydro-4H-pyrano[3,2-g]pteridin-8-yl]methoxy}phosphinato)oxy]phosphinato}adenosine + PPi in the cytosol. ATP:molybdopterin adenylyltransferase (EC 2.7.7.75), encoded by rpne:NCTC8284_03738.
- Molybdate + 5'-O-{[({[(5aR,8R,9aR)-2-amino-4-oxo-6-sulfanyl-7-sulfido-3,5,5a,8,9a,10-hexahydro-4H-pyrano[3,2-g]pteridin-8-yl]methoxy}phosphinato)oxy]phosphinato}adenosine + H+ <=> Mo-molybdopterin + H2O + AMP in the cytosol. Adenylyl-Molybdopterin:Molybdate Molybdate Transferase (Amp-Forming) (EC 2.10.1.1), encoded by aai:AARI_04680 or jlv:G3257_23770 or iva:Isova_2221.

Sphingolipid metabolism
- Sulfatide + H2O <=> Sulfate + H+ + Cerebroside in the cytosol. Sulfatide sulfohydrolase (EC 3.1.6.1, 3.1.6.8), encoded by pcay:FRD00_07775.
- Cerebroside + 5-acetamido-3,5-dideoxy-D-glycero-beta-D-galacto-non-2-ulopyranosonate <=> GM4 + H2O in the cytosol. Acylneuraminyl hydrolase (EC 3.2.1.18), encoded by fcl:A4G17_07460.

enterobacterial common antigen biosynthesis
- UDP-N-acetylglucosamine + Undecaprenylphosphate <=> Undecaprenyl diphospho N-acetyl-glucosamine + UMP in the cytosol. Udp-N-Acetyl-D-Glucosamine:Undecaprenyl-Phosphate N-Acetyl-D-Glucosamine Phosphotransferase (EC 2.7.8.33), encoded by gur:Gura_3046.

Steroid hormone biosynthesis
- Estrone 3-sulfate + H2O => Estrone + Sulfate + H+ in the cytosol. Estrone 3-sulfate sulfohydrolase (EC 3.1.6.1, 3.1.6.2), encoded by pcay:FRD00_07775.

Biosynthesis of type II polyketide backbone
- 7,9,12-Octaketide intermediate 2 <=> 7,9,12-Octaketide intermediate 3 + 2 H2O in the cytosol. R09265 (EC 4.2.1.-), encoded by cai:Caci_3550.

Inositol phosphate metabolism
- Inositol 1-phosphate + H2O => L-Inositol + Phosphate in the cytosol. 1D-myo-Inositol 1-phosphate phosphohydrolase (EC 3.1.3.25), encoded by ngk:NGK_1235 or ngo:NGO2161.
- Inositol 4-phosphate + H2O => Phosphate + L-Inositol in the cytosol. 1D-myo-Inositol 4-phosphate phosphohydrolase (EC 3.1.3.25), encoded by ngk:NGK_1235 or ngo:NGO2161.

Styrene degradation
- NH3 + PACT => Benzyl cyanide + 2 H2O + H+ in the cytosol. NIT2 (NITRILASE 2) (EC 3.5.5.1), encoded by pse:NH8B_1273.
- Acrylamide + H2O => Acrylate + NH3 in the cytosol. Acrylamidase (EC 3.5.1.4), encoded by vei:Veis_0353.

Butirosin and neomycin biosynthesis
- NAD + FMNH2 <=> NADH + FMN + H+ in the cytosol. FMNH2:NAD+ oxidoreductase (EC 1.5.1.-, 1.5.1.29, 1.5.1.39), encoded by ngo:NGO0059 or lje:BUE77_07795.

Lysine degradation
- 5-Oxopentanoate + H2O + NAD <=> Glutarate + NADH + 2 H+ in the cytosol. glutarate-semialdehyde:NAD+ oxidoreductase (EC 1.2.1.20), encoded by ngo:NGO1061.

Lipoic acid metabolism
- Apoprotein + Octanoyl-ACP <=> Protein N6-(octanoyl)lysine + H+ + ACP in the cytosol. octanoyl-[acp]:protein N6-octanoyltransferase (EC 2.3.1.181), encoded by ngk:NGK_1020.

pyoverdine I biosynthesis
- 2 N5-formyl-N5-hydroxy-L-ornithine + L-Glutamate + L-Lysine + L-Arginine + 2 L-Serine + L-Tyrosine + 2 L-Threonine + L-2,4-Diaminobutyrate <=> ferribactin + 12 H2O in the cytosol. RXN-11126, no gene assigned.
- 11 ATP + L-Glutamate + L-Lysine + L-Arginine + 2 L-Serine + L-Tyrosine + 2 L-Threonine + L-2,4-Diaminobutyrate + 2 N5-formyl-N5-hydroxy-L-ornithine <=> H2O + 11 PPi + 11 AMP + 22 H+ + ferribactin in the cytosol. rxn42091_c, no gene assigned.

iron reduction and absorption
- 2 Fe2+ [extracellular] <=> 2 Fe2+ [cytosol]. RXN-9458.ce, no gene assigned.

L-lysine biosynthesis I
- Pyruvate + L-Aspartate4-semialdehyde => Dihydrodipicolinate + 2 H2O + H+ in the cytosol. L-Aspartate-4-Semialdehyde Hydro-Lyase (Adding Pyruvate And Cyclizing) (EC 4.2.1.52), no gene assigned.

nitrate reduction I (denitrification)
- Nitrite [extracellular] + Nitrate [extracellular] <=> Nitrite [cytosol] + Nitrate [cytosol]. nitrate transport in via nitrite antiport, no gene assigned.

1,3-propanediol biosynthesis (engineered)
- D-Glucose [extracellular] + H+ [extracellular] <=> D-Glucose [cytosol] + H+ [cytosol]. D-glucose transport in via proton symport, no gene assigned.

nitrite-dependent anaerobic methane oxidation
- 2 NO <=> O2 + N2 in the cytosol. R09996, no gene assigned.